One subsystem of mutant_bioA (IdunBurgos/SteadierCom-Case-Studies), a genome-scale metabolic model of an organism or community that the file does not name: 23 reactions and 36 genes.
The model file names no subsystems; reactions are grouped by the subsystem or pathway that their identifiers have in BiGG, VMH, KEGG or MetaCyc, so a group may be only a fragment of its pathway.

1. Enolase, EC 4.2.1.11
   D-Glycerate 2-phosphate <=> H2O + Phosphoenolpyruvate  (cytosol)
   Genes: eno
   Rhea 10166, 10165; KEGG R00658; MetaNetX MNXR97932

2. Pyruvate kinase, EC 2.7.1.40
   ADP + H+ + Phosphoenolpyruvate => ATP + Pyruvate  (cytosol)
   Genes: pykA or pykF
   Rhea 18160, 18159; KEGG R00200; MetaNetX MNXR103371

3. Phosphoenolpyruvate synthase, EC 2.7.9.2
   ATP + H2O + Pyruvate => AMP + 2 H+ + Phosphoenolpyruvate + Phosphate  (cytosol)
   Genes: ppsA
   Rhea 11364, 11367; KEGG R00199; MetaNetX MNXR103140

4. Pyruvate dehydrogenase, EC 1.8.1.4, 1.2.1.51, 1.2.4.1, 2.3.1.12
   CoA + NAD+ + Pyruvate => Acetyl-CoA + CO2 + NADH  (cytosol)
   Genes: aceF and lpd and aceE
   Rhea 28043, 28045; KEGG R00209; MetaNetX MNXR102425

5. Glucose-1-phosphatase, EC 3.1.3.10
   D-Glucose 1-phosphate + H2O => D-Glucose + Phosphate  (periplasm)
   Genes: agp or phoA
   Rhea 19933, 19936; KEGG R00304; MetaNetX MNXR99844

6. Phosphoglycerate mutase, EC 5.4.2.1, 5.4.2.11, 5.4.2.12
   D-Glycerate 2-phosphate <=> 3-Phospho-D-glycerate  (cytosol)
   Genes: gpmA or gpmM
   Rhea 15902, 15903; KEGG R01518; MetaNetX MNXR102547

7. Phosphoglycerate kinase, EC 2.7.2.3
   3-Phospho-D-glycerate + ATP <=> 3-Phospho-D-glyceroyl phosphate + ADP  (cytosol)
   Genes: pgk
   Rhea 14801, 14804; KEGG R01512; MetaNetX MNXR102538

8. Glyceraldehyde-3-phosphate dehydrogenase, EC 1.2.1.12, 1.2.1.59
   Glyceraldehyde 3-phosphate + NAD+ + Phosphate <=> 3-Phospho-D-glyceroyl phosphate + H+ + NADH  (cytosol)
   Genes: gapA
   Rhea 10303, 10300; KEGG R01061; MetaNetX MNXR100040

9. Fructose-bisphosphatase, EC 3.1.3.11
   D-Fructose 1,6-bisphosphate + H2O => D-Fructose 6-phosphate + Phosphate  (cytosol)
   Genes: fbp or glpX or yggF or yidA
   Rhea 11067, 11065; MetaNetX MNXR99465

10. Glucose-6-phosphate isomerase, EC 5.3.1.9
   D-Glucose 6-phosphate <=> D-Fructose 6-phosphate  (cytosol)
   Genes: pgi
   MetaNetX MNXR102535

11. Fructose 6-phosphate aldolase, EC 4.1.2
   D-Fructose 6-phosphate <=> Dihydroxyacetone + Glyceraldehyde 3-phosphate  (cytosol)
   Genes: fsaA or fsaB
   Rhea 28002, 28003; MetaNetX MNXR99075

12. Fructose-bisphosphate aldolase, EC 4.1.2.13
   D-Fructose 1,6-bisphosphate <=> Dihydroxyacetone phosphate + Glyceraldehyde 3-phosphate  (cytosol)
   Genes: fbaA or fbaB
   Rhea 14729, 14732; KEGG R01068; MetaNetX MNXR99459

13. Triose-phosphate isomerase, EC 5.3.1.1
   Dihydroxyacetone phosphate <=> Glyceraldehyde 3-phosphate  (cytosol)
   Genes: tpiA
   Rhea 18587, 18588; KEGG R01015; MetaNetX MNXR104918

14. Phosphofructokinase, EC 2.7.1.11
   ATP + D-Fructose 6-phosphate => ADP + D-Fructose 1,6-bisphosphate + H+  (cytosol)
   Genes: pfkA or pfkB
   Rhea 16111, 16109; MetaNetX MNXR102507

15. Glucose-1-phosphate adenylyltransferase, EC 2.7.7.27
   ATP + D-Glucose 1-phosphate + H+ => ADPglucose + Diphosphate  (cytosol)
   Genes: glgC
   Rhea 12122, 12121; KEGG R00948; MetaNetX MNXR100243

16. Glycogen synthase (ADPGlc), EC 2.4.1.21
   ADPglucose => ADP + Glycogen + H+  (cytosol)
   Genes: glgA
   MetaNetX MNXR100223

17. Glycogen phosphorylase
   Glycogen + Phosphate => D-Glucose 1-phosphate  (cytosol)
   Genes: glgP or malP
   MetaNetX MNXR100214

18. Glucose-1-phosphatase, EC 3.1.3.10
   D-Glucose 1-phosphate + H2O => D-Glucose + Phosphate  (cytosol)
   Genes: yfbT or yihX or yidA
   Rhea 19933, 19936; KEGG R00304; MetaNetX MNXR99844

19. Hexokinase (D-glucose:ATP), EC 2.7.1.1, 2.7.1.2
   ATP + D-Glucose => ADP + D-Glucose 6-phosphate + H+  (cytosol)
   Genes: glk
   Rhea 17827, 17828; KEGG R00299; MetaNetX MNXR100612

20. Glucose-6-phosphate phosphatase, EC 3.1.3.9, 3.1.3.58
   D-Glucose 6-phosphate + H2O => D-Glucose + Phosphate  (cytosol)
   Genes: ybiV or yigL or yfbT
   Rhea 16691, 16689; KEGG R00303; MetaNetX MNXR99912

21. 1,4-alpha-glucan branching enzyme (glycogen -> bglycogen), EC 2.4.1.18
   Glycogen => Branching glycogen  (cytosol)
   Genes: glgB
   MetaNetX MNXR100155

22. Glycogen phosphorylase, EC 2.4.1.1
   Branching glycogen + Phosphate => D-Glucose 1-phosphate  (cytosol)
   Genes: malP or glgP
   MetaNetX MNXR100215

23. Glycogen debranching enzyme (bglycogen -> glycogen), EC 2.4.1.18
   Branching glycogen => Glycogen  (cytosol)
   Genes: glgX
   MetaNetX MNXR100155

Genes: fbp, glpX, yggF, yidA, glgC, pykA, pykF, yfbT, yihX, eno, fbaA, fbaB, ppsA, pgi, pgk, glgA, glgP, malP, fsaA, fsaB, gapA, glk, glgB, aceF, lpd, aceE, ybiV, yigL, agp, phoA, pfkA, pfkB, gpmA, gpmM, tpiA, glgX

Subsystem: Glycolysis / Gluconeogenesis